Gut microbiome atlas model msp_0098: Butanoate metabolism
Organism: Parabacteroides gordonii (metagenomic species pangenome msp_0098)
11 reactions.
The model file names no subsystems; reactions are grouped by the subsystem or pathway that their identifiers have in BiGG, VMH, KEGG or MetaCyc, so a group may be only a fragment of its pathway.

1. Butanoyl-CoA:orthophosphate butanoyltransferase, EC 2.3.1.19
   Phosphate + H+ + Butyryl-CoA <=> CoA + Butanoylphosphate  (cytosol)

2. 4-Hydroxybutanoate:NAD+ oxidoreductase, EC 1.1.1.61
   NADH + H+ + 4-Oxobutanoate => NAD + 4-Hydroxybutanoate  (cytosol)

3. acetyl-CoA: 4-hydroxybutanoate CoA transferase, EC 2.8.3.-
   Acetyl-CoA + 4-Hydroxybutanoate <=> Acetate + 4-Hydroxybutyryl-CoA  (cytosol)

4. Butanoyl-CoA:acetate CoA-transferase, EC 2.8.3.8
   Acetate + Butyryl-CoA => Acetyl-CoA + Butyrate  (cytosol)

5. 4-hydroxybutyryl-CoA dehydratase, EC 4.2.1.120
   4-Hydroxybutyryl-CoA <=> H2O + 3-Butenoyl-CoA  (cytosol)

6. Vinylacetyl-CoA delta3-delta2-isomerase, EC 5.3.3.3
   3-Butenoyl-CoA <=> Crotonyl-CoA  (cytosol)

7. Acetoin:NAD+ oxidoreductase, EC 1.1.1.5, 1.1.1.4
   NADH + H+ + DTYL => NAD + ACTN  (cytosol)

8. (S,S)-Butane-2,3-diol:NAD+ oxidoreductase, EC 1.1.1.76
   NADH + H+ + ACTN => NAD + (S,S)-2,3-Butanediol  (cytosol)

9. (R,R)-Butane-2,3-diol:NAD+ oxidoreductase, EC 1.1.1.4
   NAD + BDOH <=> NADH + H+ + ACTN  (cytosol)

10. rxn02527, EC 1.1.1.-
   NADH + H+ + Butanal => NAD + n-Butanol  (cytosol)

11. rxn02528, EC 1.1.1.-
   NADPH + H+ + Butanal <=> NADP + n-Butanol  (cytosol)